# Degradation of aromatic compounds - Mizuhopecten yessoensis (Yesso scallop)
KEGG pathway myi01220
Organism: Mizuhopecten yessoensis (Yesso scallop) (Eukaryotes > Animals > other Protostomes > Mollusks)
The steps and any description are KEGG's general ones. This genome's genes are matched to them by orthology.
Class: Pathway map

[Reactions]
- epsilon-Caprolactone => 6-Hydroxyhexanoic acid. epsilon-Caprolactone + H2O <=> 6-Hydroxyhexanoic acid (R03751, EC 3.1.1.17). Catalysed by gluconolactonase: 110440692, 110443273, 110452194, 110452195, 110452197, 110452201, 110461017.
- 6-Hydroxyhexanoic acid => Adipate semialdehyde. 6-Hydroxyhexanoic acid + NADP+ <=> Adipate semialdehyde + NADPH + H+ (R05231, EC 1.1.1.2). Catalysed by alcohol dehydrogenase (NADP+): 110455981.
- 1-Hydroxymethylnaphthalene => 1-Naphthaldehyde. 1-Hydroxymethylnaphthalene + NAD+ <=> 1-Naphthaldehyde + NADH + H+ (R06917, EC 1.1.1.1). Catalysed by S-(hydroxymethyl)glutathione dehydrogenase / alcohol dehydrogenase: 110465605.
- (2-Naphthyl)methanol => 2-Naphthaldehyde. (2-Naphthyl)methanol + NAD+ <=> 2-Naphthaldehyde + NADH + H+ (R06927, EC 1.1.1.1). Catalysed by S-(hydroxymethyl)glutathione dehydrogenase / alcohol dehydrogenase: 110465605.
